O-Antigen nucleotide sugar biosynthesis - Gluconobacter oxydans DSM 3504
KEGG pathway goy00541
Organism: Gluconobacter oxydans DSM 3504 (Prokaryotes > Bacteria > Alphaproteobacteria > Gluconobacter)
Projected from a reference pathway through KEGG orthologs, so not all of it need apply to this organism.
Class: Metabolism > Glycan biosynthesis and metabolism

GDP-D-Rha biosynthesis, GDP-Man => GDP-D-Rha (module M01018, complete in this genome):
1. GDP-mannose => GDP-4-dehydro-6-deoxy-D-mannose. GDP-mannose <=> GDP-4-dehydro-6-deoxy-D-mannose + H2O (R00888, EC 4.2.1.47). Catalysed by GDPmannose 4,6-dehydratase: gmd (GLS_c17330).
2. GDP-4-dehydro-6-deoxy-D-mannose => GDP-6-deoxy-D-mannose. GDP-6-deoxy-D-mannose + NAD+ <=> GDP-4-dehydro-6-deoxy-D-mannose + NADH + H+ (R03397, EC 1.1.1.281). Catalysed by GDP-4-dehydro-6-deoxy-D-mannose reductase: GLS_c13770, GLS_c17320. Alternatively: GDP-6-deoxy-D-mannose + NADP+ <=> GDP-4-dehydro-6-deoxy-D-mannose + NADPH + H+ (R03399, EC 1.1.1.281). Catalysed by GDP-4-dehydro-6-deoxy-D-mannose reductase: GLS_c13770, GLS_c17320.

dTDP-L-Rha biosynthesis, Glc-1P => dTDP-L-Rha (module M00793, partly present):
1. D-Glucose 1-phosphate => dTDP-glucose. Reaction R02328. No gene is listed for this step.
2. dTDP-glucose => dTDP-4-oxo-6-deoxy-D-glucose. dTDP-glucose <=> dTDP-4-oxo-6-deoxy-D-glucose + H2O (R06513, EC 4.2.1.46). Catalysed by dTDP-glucose 4,6-dehydratase: rfbB1 (GLS_c11240).
3. dTDP-4-oxo-6-deoxy-D-glucose <=> dTDP-4-dehydro-beta-L-rhamnose (R06514, EC 5.1.3.13). Catalysed by dTDP-4-dehydrorhamnose 3,5-epimerase: GLS_c11220.
4. dTDP-4-dehydro-beta-L-rhamnose => dTDP-L-rhamnose. dTDP-L-rhamnose + NADP+ <=> dTDP-4-dehydro-beta-L-rhamnose + NADPH + H+ (R02777, EC 1.1.1.133). Catalysed by dTDP-4-dehydrorhamnose reductase: GLS_c11210.

Further reactions:
UDP-glucose => UDP-glucuronate. UDP-glucose + H2O + 2 NAD+ <=> UDP-glucuronate + 2 NADH + 2 H+ (R00286, EC 1.1.1.22). Catalysed by UDPglucose 6-dehydrogenase: rkpK (GLS_c10030).
UDP-2-acetamido-2-deoxy-alpha-D-ribo-hex-3-uluronate => UDP-2-acetamido-3-amino-2,3-dideoxy-alpha-D-glucuronate. UDP-2-acetamido-2-deoxy-alpha-D-ribo-hex-3-uluronate + L-Glutamate <=> UDP-2-acetamido-3-amino-2,3-dideoxy-alpha-D-glucuronate + 2-Oxoglutarate (R10141, EC 2.6.1.98). Catalysed by UDP-2-acetamido-2-deoxy-ribo-hexuluronate aminotransferase: GLS_c20400.
D-Mannose 1-phosphate <=> GDP-mannose. GTP + D-Mannose 1-phosphate <=> Diphosphate + GDP-mannose (R00885, EC 2.7.7.13). Catalysed by mannose-1-phosphate guanylyltransferase / mannose-6-phosphate isomerase: xanB (GLS_c04720).
D-Glucose 1-phosphate <=> UDP-glucose. UTP + D-Glucose 1-phosphate <=> Diphosphate + UDP-glucose (R00289, EC 2.7.7.9). Catalysed by UTP--glucose-1-phosphate uridylyltransferase: GLS_c00470.
N-Acetyl-alpha-D-glucosamine 1-phosphate => UDP-N-acetyl-alpha-D-glucosamine. UTP + N-Acetyl-alpha-D-glucosamine 1-phosphate <=> Diphosphate + UDP-N-acetyl-alpha-D-glucosamine (R00416, EC 2.7.7.23). Catalysed by bifunctional UDP-N-acetylglucosamine pyrophosphorylase / glucosamine-1-phosphate N-acetyltransferase: glmU (GLS_c00060).

Other genes on the map:
galE (GLS_c14510): UDP-glucose 4-epimerase GalE [K01784; EC 5.1.3.2]
GLS_c12240: putative UDP-N-acetylglucosamine 4-epimerase [K08679; EC 5.1.3.6]
exoC (GLS_c00460): phosphomannomutase ExoC [K01840; EC 5.4.2.8]

Modules complete in this genome:
GDP-D-Rha biosynthesis, GDP-Man => GDP-D-Rha (M01018)
